AGORA2 Escherichia coli p0305293 10: Pentose and glucuronate interconversions
Organism: Escherichia coli p0305293 10
16 reactions and 16 genes.

- D-ribulose 5-phosphate(2-) <=> D-Arabinose 5-phosphate in the cytosol. arabinose-5-phosphate isomerase (EC 5.3.1.13), encoded by ECP030529310_RS06080.
- D-Altronate => 2-Dehydro-3-deoxy-D-gluconate + H2O in the cytosol. altronate hydrolase (EC 4.2.1.7), encoded by ECP030529310_RS06620.
- 2-Dehydro-3-deoxy-D-gluconate + ATP => 2-Dehydro-3-deoxy-D-gluconate 6-phosphate + ADP + H+ in the cytosol. 2-dehydro-3-deoxygluconokinase (EC 2.7.1.178, 2.7.1.45), encoded by ECP030529310_RS04620.
- L-arabinose <=> L-Ribulose in the cytosol. L-arabinose isomerase (EC 5.3.1.4), encoded by ECP030529310_RS21815.
- D-glucuronate <=> D-Fructuronate in the cytosol. glucuronate isomerase (D-glucuronate) (EC 5.3.1.12), encoded by ECP030529310_RS06615.
- D-Mannonate + NAD+ <=> D-Fructuronate + H+ + NADH in the cytosol. Mannonate oxidoreductase (EC 1.1.1.57), encoded by ECP030529310_RS01215 or ECP030529310_RS14390.
- D-Galacturonate <=> D-Tagaturonate in the cytosol. glucuronate isomerase (D-galacturonate) (EC 5.3.1.12), encoded by ECP030529310_RS06615.
- D-Altronate + NAD+ <=> H+ + NADH + D-Tagaturonate in the cytosol. tagaturonate reductase (EC 1.1.1.58), encoded by ECP030529310_RS14525.
- 3-keto-L-gulonate-6-phosphate + H+ => CO2 + L-Xylulose 5-phosphate in the cytosol. 3-keto-L-gulonate 6-phosphate decarboxylase (EC 4.1.1.85), encoded by ECP030529310_RS01440.
- L-Ribulose 5-phosphate <=> L-Xylulose 5-phosphate in the cytosol. L-ribulose-5-phosphate 3-epimerase (EC 5.1.3.22, 5.-.-.-), encoded by 1116098.3.3989_38.peg or 1116098.3.4843_37.peg.
- D-Mannonate => 2-Dehydro-3-deoxy-D-gluconate + H2O in the cytosol. D-mannonate hydrolyase (EC 4.2.1.8), encoded by ECP030529310_RS01210.
- L-Ribulose 5-phosphate <=> D-xylulose 5-phosphate(2-) in the cytosol. L-ribulose-phosphate 4-epimerase (EC 5.1.3.4), encoded by ECP030529310_RS21820.
- ATP + L-xylulose <=> ADP + H+ + L-Xylulose 1-phosphate in the cytosol. Rhamnulokinase (EC 2.7.1.5), encoded by ECP030529310_RS02855.
- aldehydo-D-xylose <=> D-xylulose in the cytosol. xylose isomerase (EC 5.3.1.5), encoded by ECP030529310_RS04400.
- 3-dehydro-L-gulonate + NADP+ <=> (4R,5S)-4,5,6-trihydroxy-2,3-dioxohexanoate + H+ + NADPH in the cytosol. 3-Dehydro-L-gulonate:NAD+ 2-oxidoreductase (EC 1.1.1.130), encoded by ECP030529310_RS04355.
- (4R,5S)-4,5,6-trihydroxy-2,3-dioxohexanoate + H+ + NADH => 3-dehydro-L-gulonate + NAD+ in the cytosol. 2,3 dioxo-L-gulonate reductase (EC 1.1.1.-), encoded by ECP030529310_RS04355.